Peptide metabolism in Streptococcus downei MFe28
Subsystem of AGORA2 Streptococcus downei MFe28, a genome-scale metabolic model of Streptococcus downei MFe28, version 2.01. It holds 18 reactions and 2 genes.

- L-alanyl-L-aspartate + H2O ⇌ L-alanine + L-aspartate in the cytosol. Hydrolysis of L-alanyl-L-aspartate (EC 3.4.11.23), encoded by Streptococcus_downei_MFe28__.RAST.CDS.1796 or Streptococcus_downei_MFe28__.RAST.CDS.773.
- L-alanyl-L-glutamine + H2O ⇌ L-alanine + L-glutamine in the cytosol. Hydrolysis of L-alanyl-L-glutamine (EC 3.4.11.23), encoded by Streptococcus_downei_MFe28__.RAST.CDS.1796 or Streptococcus_downei_MFe28__.RAST.CDS.773.
- L-alanyl-L-glutamate + H2O ⇌ L-alanine + L-glutamate in the cytosol. Hydrolysis of L-alanyl-L-glutamate (EC 3.4.11.23), encoded by Streptococcus_downei_MFe28__.RAST.CDS.1796 or Streptococcus_downei_MFe28__.RAST.CDS.773.
- L-alanylglycine + H2O ⇌ L-alanine + Glycine in the cytosol. Hydrolysis of L-alanylglycine (EC 3.4.11.23), encoded by Streptococcus_downei_MFe28__.RAST.CDS.1796 or Streptococcus_downei_MFe28__.RAST.CDS.773.
- L-alanyl-L-histidine + H2O ⇌ L-alanine + L-histidine in the cytosol. Hydrolysis of L-alanyl-L-histidine (EC 3.4.11.23), encoded by Streptococcus_downei_MFe28__.RAST.CDS.1796 or Streptococcus_downei_MFe28__.RAST.CDS.773.
- L-alanyl-L-leucine + H2O ⇌ L-alanine + L-leucine in the cytosol. Hydrolysis of L-alanyl-L-leucine (EC 3.4.11.23), encoded by Streptococcus_downei_MFe28__.RAST.CDS.1796 or Streptococcus_downei_MFe28__.RAST.CDS.773.
- L-alanyl-L-threonine + H2O ⇌ L-alanine + L-threonine in the cytosol. Hydrolysis of L-alanyl-L-threonine (EC 3.4.11.23), encoded by Streptococcus_downei_MFe28__.RAST.CDS.1796 or Streptococcus_downei_MFe28__.RAST.CDS.773.
- H2O + L-methionyl-L-alanine ⇌ L-alanine + L-methionine in the cytosol. Hydrolysis of L-methionyl-L-alanine (EC 3.4.11.23), encoded by Streptococcus_downei_MFe28__.RAST.CDS.1796 or Streptococcus_downei_MFe28__.RAST.CDS.773.
- Glycyl-L-methionine + H2O ⇌ Glycine + L-methionine in the cytosol. Hydrolysis of Glycyl-L-methionine (EC 3.4.11.23), encoded by Streptococcus_downei_MFe28__.RAST.CDS.1796 or Streptococcus_downei_MFe28__.RAST.CDS.773.
- Glycyl-L-asparagine + H2O ⇌ L-asparagine + Glycine in the cytosol. Hydrolysis of Glycyl-L-asparagine (EC 3.4.11.23), encoded by Streptococcus_downei_MFe28__.RAST.CDS.1796 or Streptococcus_downei_MFe28__.RAST.CDS.773.
- Glycyl-L-aspartate + H2O ⇌ L-aspartate + Glycine in the cytosol. Hydrolysis of Glycyl-L-aspartate (EC 3.4.11.23), encoded by Streptococcus_downei_MFe28__.RAST.CDS.1796 or Streptococcus_downei_MFe28__.RAST.CDS.773.
- Glycyl-L-glutamine + H2O ⇌ L-glutamine + Glycine in the cytosol. Hydrolysis of Glycyl-L-glutamine (EC 3.4.11.23), encoded by Streptococcus_downei_MFe28__.RAST.CDS.1796 or Streptococcus_downei_MFe28__.RAST.CDS.773.
- Glycyl-L-glutamate + H2O ⇌ L-glutamate + Glycine in the cytosol. Hydrolysis of Glycyl-L-glutamate (EC 3.4.11.23), encoded by Streptococcus_downei_MFe28__.RAST.CDS.1796 or Streptococcus_downei_MFe28__.RAST.CDS.773.
- Glycylleucine + H2O ⇌ Glycine + L-leucine in the cytosol. Hydrolysis of Glycylleucine (EC 3.4.11.2), encoded by Streptococcus_downei_MFe28__.RAST.CDS.1796 or Streptococcus_downei_MFe28__.RAST.CDS.773.
- Glycylphenylalanine + H2O ⇌ Glycine + L-phenylalanine in the cytosol. Hydrolysis of Glycylphenylalanine (EC 3.4.11.2), encoded by Streptococcus_downei_MFe28__.RAST.CDS.1796 or Streptococcus_downei_MFe28__.RAST.CDS.773.
- Glycylproline + H2O ⇌ Glycine + L-proline in the cytosol. Hydrolysis of Prolylglycine (EC 3.4.13.18), encoded by Streptococcus_downei_MFe28__.RAST.CDS.1796 or Streptococcus_downei_MFe28__.RAST.CDS.773.
- Glycyl-L-tyrosine + H2O ⇌ Glycine + L-tyrosine in the cytosol. Hydrolysis of Glycyl-L-tyrosine (EC 3.4.11.23), encoded by Streptococcus_downei_MFe28__.RAST.CDS.1796 or Streptococcus_downei_MFe28__.RAST.CDS.773.
- Gly-Cys + H2O → L-cysteine + Glycine in the cytosol. Gly-Cys aminopeptidase, encoded by Streptococcus_downei_MFe28__.RAST.CDS.1796 or Streptococcus_downei_MFe28__.RAST.CDS.773.